One subsystem of AGORA2 Streptococcus pneumoniae GA41688, a genome-scale metabolic model of Streptococcus pneumoniae GA41688, version 2.01: 18 reactions and 17 genes.

1. 2-dehydro-3-deoxy-D-gluconate-6-phosphate, EC 4.1.2.14
   2-Dehydro-3-deoxy-D-gluconate 6-phosphate <-> Glyceraldehyde 3-phosphate + Pyruvate  (cytosol)
   Genes: 760815.3.287_1.peg
   MetaNetX MNXR55318

2. 2-Deoxy-D-ribose-5-phosphate acetaldehyde-lyase, EC 4.1.2.4
   2-deoxy-D-ribose 5-phosphate(2-) <-> Acetaldehyde + Glyceraldehyde 3-phosphate  (cytosol)
   Genes: SPAR74_RS07540
   MetaNetX MNXR50871

3. Transketolase, EC 2.2.1.1
   alpha-D-Ribose 5-phosphate + D-xylulose 5-phosphate(2-) <-> Glyceraldehyde 3-phosphate + Sedoheptulose 7-phosphate  (cytosol)
   Genes: 760815.3.1987_42.peg or 760815.3.2091_43.peg or 760815.3.2092_44.peg
   MetaNetX MNXR104868

4. Transketolase, EC 2.2.1.1
   D-Erythrose 4-phosphate + D-xylulose 5-phosphate(2-) <-> D-Fructose 6-phosphate + Glyceraldehyde 3-phosphate  (cytosol)
   Genes: 760815.3.1987_42.peg or 760815.3.2091_43.peg or 760815.3.2092_44.peg
   KEGG R01830; MetaNetX MNXR104869

5. ATPSedoheptulose 7-phosphate 1-phosphotransferase, EC 2.7.1.11
   ATP + Sedoheptulose 7-phosphate -> ADP + H+ + Sedoheptulose 1,7-bisphosphate  (cytosol)
   Genes: SPAR74_RS07970
   MetaNetX MNXR4174

6. Sedoheptulose 1,7-bisphosphate D-glyceraldehyde-3-phosphate-lyase, EC 4.1.2.13
   Sedoheptulose 1,7-bisphosphate <-> Dihydroxyacetone phosphate + D-Erythrose 4-phosphate  (cytosol)
   Genes: SPAR74_RS06150
   MetaNetX MNXR2186

7. beta-D-Glucose-6-phosphateNADP+ 1-oxoreductase, EC 1.1.1.49
   beta-D-glucose 6-phosphate + NADP+ <-> 6-phospho-D-glucono-1,5-lactone + H+ + NADPH  (cytosol)
   Genes: 760815.3.1232_46.peg
   MetaNetX MNXR2456

8. 6-Phosphogluconolactonase, EC 3.1.1.31
   6-phospho-D-glucono-1,5-lactone + H2O -> 6-Phospho-D-gluconate + H+  (cytosol)
   Genes: 760815.3.1463_32.peg
   Rhea 12559; KEGG R02035; MetaNetX MNXR102539

9. Phosphogluconate Dehydrogenase, EC 1.1.1.351, 1.1.1.44
   6-Phospho-D-gluconate + NADP+ -> CO2 + NADPH + D-ribulose 5-phosphate(2-)  (cytosol)
   Genes: 760815.3.345_18.peg or 760815.3.346_18.peg
   Rhea 10119; KEGG R01528; MetaNetX MNXR100389

10. Ribulose 5-Phosphate 3-Epimerase, EC 5.1.3.1
   D-ribulose 5-phosphate(2-) <-> D-xylulose 5-phosphate(2-)  (cytosol)
   Genes: SPAR74_RS12730
   KEGG R01529; MetaNetX MNXR104083

11. Ribose-5-Phosphate Isomerase, EC 5.3.1.6
   alpha-D-Ribose 5-phosphate <-> D-ribulose 5-phosphate(2-)  (cytosol)
   Genes: SPAR74_RS07470
   MetaNetX MNXR104084

12. glucose 6-phosphate dehydrogenase
   D-Glucose 6-phosphate + NADP+ -> 6-phospho-D-glucono-1,5-lactone + H+ + NADPH  (cytosol)
   Genes: 760815.3.1232_46.peg

13. Phosphopentomutase, EC 5.4.2.-, 5.4.2.2, 5.4.2.7
   alpha-D-Ribose 1-phosphate <-> alpha-D-Ribose 5-phosphate  (cytosol)
   Genes: SPAR74_RS07475
   MetaNetX MNXR103115

14. Phosphoribosylpyrophosphate Synthetase, EC 2.7.6.1
   ATP + alpha-D-Ribose 5-phosphate <-> AMP + H+ + 5-Phospho-alpha-D-ribose 1-diphosphate  (cytosol)
   Genes: SPAR74_RS08700 or SPAR74_RS03560
   MetaNetX MNXR103215

15. L-ribulokinase (L-ribulose), EC 2.7.1.16
   ATP + L-Ribulose -> ADP + H+ + L-Ribulose 5-phosphate  (cytosol)
   MetaNetX MNXR5448

16. Xylitol Dehydrogenase (D-Xyulose-Forming), EC 1.1.1.9
   NAD+ + xylitol <-> H+ + NADH + D-xylulose  (cytosol)
   Genes: SPAR74_RS09455
   MetaNetX MNXR84426

17. Xylulokinase, EC 2.7.1.17
   ATP + D-xylulose -> ADP + H+ + D-xylulose 5-phosphate(2-)  (cytosol)
   KEGG R01639; MetaNetX MNXR105255

18. 2-Deoxy-D-Ribose 1-Phosphate 1, 5-Phosphomutase Ec:5.4.2.7
   2-Deoxy-D-ribose 1-phosphate <-> 2-deoxy-D-ribose 5-phosphate(2-)  (cytosol)
   Genes: SPAR74_RS07475
   MetaNetX MNXR4396

Genes: SPAR74_RS07540, 760815.3.287_1.peg, SPAR74_RS06150, 760815.3.1232_46.peg, 760815.3.345_18.peg, 760815.3.346_18.peg, SPAR74_RS07970, 760815.3.1463_32.peg, SPAR74_RS07475, SPAR74_RS08700, SPAR74_RS03560, SPAR74_RS12730, SPAR74_RS07470, 760815.3.1987_42.peg, 760815.3.2091_43.peg, 760815.3.2092_44.peg, SPAR74_RS09455

Subsystem: Pentose phosphate pathway